Murein Biosynthesis in Escherichia coli (genome 562.54032)
Subsystem of BiGGr 562_54032, a genome-scale metabolic model of Escherichia coli (genome 562.54032). It holds 15 reactions and 19 genes.

1. Murein polymerizing transglycosylase
   2 undecaprenyldiphospho-N-acetyl-(N-acetylglucosaminyl)muramoyl-L-alanyl-D-gamma-glutamyl-meso-2,6-diaminopimeloyl-D-alanyl-D-alanine(4-) [cytosol] => Two linked disacharide pentapeptide murein units (uncrosslinked, middle of chain) [periplasm] + 2 hydron [cytosol] + 2 ditrans,polycis-undecaprenyl diphosphate(3-) [cytosol]
   Genes: (HKJMPFOO_00995 and HKJMPFOO_04413 and HKJMPFOO_03121) or (HKJMPFOO_03311 and HKJMPFOO_00995 and HKJMPFOO_04413) or (HKJMPFOO_02412 and HKJMPFOO_00995 and HKJMPFOO_04413) or (HKJMPFOO_04476 and HKJMPFOO_00995 and HKJMPFOO_04413)

2. Murein polymerizing transglycosylase 2 (three linked units)
   Two linked disacharide pentapeptide murein units (uncrosslinked, middle of chain) [periplasm] + undecaprenyldiphospho-N-acetyl-(N-acetylglucosaminyl)muramoyl-L-alanyl-D-gamma-glutamyl-meso-2,6-diaminopimeloyl-D-alanyl-D-alanine(4-) [cytosol] => Three linked disacharide pentapeptide murein units (uncrosslinked, middle of chain) [periplasm] + hydron [cytosol] + ditrans,polycis-undecaprenyl diphosphate(3-) [cytosol]
   Genes: (HKJMPFOO_04476 and HKJMPFOO_00995 and HKJMPFOO_04413) or (HKJMPFOO_00995 and HKJMPFOO_04413 and HKJMPFOO_03121) or (HKJMPFOO_03311 and HKJMPFOO_00995 and HKJMPFOO_04413) or (HKJMPFOO_02412 and HKJMPFOO_00995 and HKJMPFOO_04413)

3. Murein crosslinking transpeptidase 1A:(A2pm->D-ala) (periplasm)
   Three linked disacharide pentapeptide murein units (uncrosslinked, middle of chain) => Three disacharide linked murein units (pentapeptide crosslinked tetrapeptide (A2pm->D-ala) tetrapeptide corsslinked tetrapeptide (A2pm->D-ala)) (middle of chain) + 2 D-alanine  (periplasm)
   Genes: (HKJMPFOO_00517 and HKJMPFOO_04408 and HKJMPFOO_03311) or (HKJMPFOO_00517 and HKJMPFOO_04408 and HKJMPFOO_04476)

4. Murein D,D-carboxypeptidase (murein5px4px4p) (periplasm)
   Three disacharide linked murein units (pentapeptide crosslinked tetrapeptide (A2pm->D-ala) tetrapeptide corsslinked tetrapeptide (A2pm->D-ala)) (middle of chain) + water => Three disacharide linked murein units (tetrapeptide crosslinked tetrapeptide (A2pm->D-ala) & tetrapeptide corsslinked tetrapeptide (A2pm->D-ala)) (middle of chain) + D-alanine  (periplasm)
   Genes: HKJMPFOO_00514 or HKJMPFOO_03095 or HKJMPFOO_00724 or HKJMPFOO_01924 or HKJMPFOO_02329 or HKJMPFOO_00260

5. Murein crosslinking transpeptidase 1A:(A2pm->D-ala) (periplasm)
   Two linked disacharide pentapeptide murein units (uncrosslinked, middle of chain) => Two disacharide linked murein units, pentapeptide crosslinked tetrapeptide (A2pm->D-ala) (middle of chain) + D-alanine  (periplasm)
   Genes: (HKJMPFOO_00517 and HKJMPFOO_04408 and HKJMPFOO_03311) or (HKJMPFOO_00517 and HKJMPFOO_04408 and HKJMPFOO_04476)

6. Murein D,D-carboxypeptidase (murein5px4p) (periplasm)
   Two disacharide linked murein units, pentapeptide crosslinked tetrapeptide (A2pm->D-ala) (middle of chain) + water => Two disacharide linked murein units, tetrapeptide corsslinked tetrapeptide (A2pm->D-ala) (middle of chain) + D-alanine  (periplasm)
   Genes: HKJMPFOO_00514 or HKJMPFOO_03095 or HKJMPFOO_00724 or HKJMPFOO_01924 or HKJMPFOO_00260 or HKJMPFOO_02329

7. Murein L,D-carboxypeptidase (murein5px4p) (periplasm)
   Two disacharide linked murein units, pentapeptide crosslinked tetrapeptide (A2pm->D-ala) (middle of chain) + water => Two disacharide linked murein units, tripeptide crosslinked tetrapeptide (A2pm->D-ala) (middle of chain) + D-alanyl-D-alanine zwitterion  (periplasm)
   Genes: HKJMPFOO_00851 or HKJMPFOO_01896 or HKJMPFOO_01038 or HKJMPFOO_01555 or HKJMPFOO_00700

8. Murein crosslinking transpeptidase 1B:(A2pm->A2pm) (periplasm)
   Two linked disacharide pentapeptide murein units (uncrosslinked, middle of chain) => Two disacharide linked murein units, pentapeptide corsslinked tripeptide (A2pm->A2pm) (middle of chain) + D-alanyl-D-alanine zwitterion  (periplasm)
   Genes: HKJMPFOO_01555 or HKJMPFOO_00851

9. Murein L,D-carboxypeptidase (murein5px3p) (periplasm)
   Two disacharide linked murein units, pentapeptide corsslinked tripeptide (A2pm->A2pm) (middle of chain) + water => Two disacharide linked murein units, tripeptide crosslinked tripeptide (A2pm->A2pm) (middle of chain) + D-alanyl-D-alanine zwitterion  (periplasm)
   Genes: HKJMPFOO_00851 or HKJMPFOO_01896 or HKJMPFOO_01038 or HKJMPFOO_01555 or HKJMPFOO_00700

10. Murein D,D-carboxypeptidase (murein5p5p) (periplasm)
   Two linked disacharide pentapeptide murein units (uncrosslinked, middle of chain) + water => Two linked disacharide pentapeptide and tetrapeptide murein units (uncrosslinked, middle of chain) + D-alanine  (periplasm)
   Genes: HKJMPFOO_00514 or HKJMPFOO_03095 or HKJMPFOO_00724 or HKJMPFOO_01924 or HKJMPFOO_02329 or HKJMPFOO_00260

11. Murein D,D-carboxypeptidase (murein5p4p) (periplasm)
   Two linked disacharide pentapeptide and tetrapeptide murein units (uncrosslinked, middle of chain) + water => Two linked disacharide tetrapeptide murein units (uncrosslinked, middle of chain) + D-alanine  (periplasm)
   Genes: HKJMPFOO_00514 or HKJMPFOO_03095 or HKJMPFOO_00724 or HKJMPFOO_01924 or HKJMPFOO_02329 or HKJMPFOO_00260

12. Murein L,D-carboxypeptidase (murein4p4p) (periplasm)
   Two linked disacharide tetrapeptide murein units (uncrosslinked, middle of chain) + water => Two linked disacharide tetrapeptide and tripeptide murein units (uncrosslinked, middle of chain) + D-alanine  (periplasm)
   Genes: HKJMPFOO_00851 or HKJMPFOO_01896 or HKJMPFOO_01038 or HKJMPFOO_01555 or HKJMPFOO_00700

13. Murein L,D-carboxypeptidase (murein4p3p) (periplasm)
   Two linked disacharide tetrapeptide and tripeptide murein units (uncrosslinked, middle of chain) + water => Two linked disacharide tripeptide murein units (uncrosslinked, middle of chain) + D-alanine  (periplasm)
   Genes: HKJMPFOO_01038 or HKJMPFOO_00700 or HKJMPFOO_01896 or HKJMPFOO_01555 or HKJMPFOO_00851

14. Murein L,D-carboxypeptidase (murein5p5p) (periplasm)
   Two linked disacharide pentapeptide murein units (uncrosslinked, middle of chain) + water => Two linked disacharide pentapeptide and tripeptide murein units (uncrosslinked, middle of chain) + D-alanyl-D-alanine zwitterion  (periplasm)
   Genes: HKJMPFOO_01038 or HKJMPFOO_01555 or HKJMPFOO_00700 or HKJMPFOO_00851 or HKJMPFOO_01896

15. Murein D,D-carboxypeptidase (murein5p3p) (periplasm)
   Two linked disacharide pentapeptide and tripeptide murein units (uncrosslinked, middle of chain) + water => Two linked disacharide tetrapeptide and tripeptide murein units (uncrosslinked, middle of chain) + D-alanine  (periplasm)
   Genes: HKJMPFOO_00514 or HKJMPFOO_03095 or HKJMPFOO_00724 or HKJMPFOO_01924 or HKJMPFOO_02329 or HKJMPFOO_00260

Genes: HKJMPFOO_00514, HKJMPFOO_03095, HKJMPFOO_00724, HKJMPFOO_01924, HKJMPFOO_00260, HKJMPFOO_02329, HKJMPFOO_00995, HKJMPFOO_04413, HKJMPFOO_03121, HKJMPFOO_03311, HKJMPFOO_02412, HKJMPFOO_04476, HKJMPFOO_00517, HKJMPFOO_04408, HKJMPFOO_01555, HKJMPFOO_00851, HKJMPFOO_01038, HKJMPFOO_00700, HKJMPFOO_01896